A KEGG organism pathway
Organism: Mycobacterium tuberculosis Erdman = ATCC 35801 (Prokaryotes > Bacteria > Actinomycetota > Mycobacterium)
Projected from a reference pathway through KEGG orthologs, so not all of it need apply to this organism.

## Reaction sequence 1
Step 1: UDP => dUDP. dUDP + Thioredoxin disulfide + H2O <=> Thioredoxin + UDP (R02018, EC 1.17.4.1). Catalysed by ribonucleoside-diphosphate reductase alpha chain: nrdE (ERDMAN_3340), nrdZ (ERDMAN_0624); ribonucleoside-diphosphate reductase beta chain: nrdF (ERDMAN_3337), nrdB (ERDMAN_0261), nrdF (ERDMAN_2180).
Step 2: dUDP <=> dUTP. ATP + dUDP <=> ADP + dUTP (R02331, EC 2.7.4.6). Catalysed by nucleoside-diphosphate kinase: ndk (ERDMAN_2691).
Step 3: dUTP => dUMP. dUTP + H2O <=> dUMP + Diphosphate (R02100, EC 3.6.1.23). Catalysed by dUTP diphosphatase: dut (ERDMAN_2960).
Step 4: dUMP => dTMP. dUMP + 5,10-Methylenetetrahydrofolate <=> Dihydrofolate + dTMP (R02101, EC 2.1.1.45). Catalysed by thymidylate synthase: thyA (ERDMAN_3029). Alternatively: 5,10-Methylenetetrahydrofolate + dUMP + NADPH + H+ <=> Tetrahydrofolate + dTMP + NADP+ (R06613, EC 2.1.1.148). Catalysed by thymidylate synthase (FAD): thyX (ERDMAN_3019).
Step 5: dTMP => dTDP. ATP + dTMP <=> ADP + dTDP (R02094, EC 2.7.4.9). Catalysed by dTMP kinase: tmk (ERDMAN_3561).
Step 6: dTDP <=> dTTP. ATP + dTDP <=> ADP + dTTP (R02093, EC 2.7.4.6). Catalysed by nucleoside-diphosphate kinase: ndk.

## Reaction sequence 2
Step 1: UMP <=> UDP. ATP + UMP <=> ADP + UDP (R00158, EC 2.7.4.22). Catalysed by uridylate kinase: pyrH (ERDMAN_3161).
Step 2: UDP <=> UTP. ATP + UDP <=> ADP + UTP (R00156, EC 2.7.4.6). Catalysed by nucleoside-diphosphate kinase: ndk.
Step 3: UTP => CTP. ATP + UTP + Ammonia <=> ADP + Orthophosphate + CTP (R00571, EC 6.3.4.2). Catalysed by CTP synthase: pyrG (ERDMAN_1866). Alternatively: ATP + UTP + L-Glutamine + H2O <=> ADP + Orthophosphate + CTP + L-Glutamate (R00573, EC 6.3.4.2). Catalysed by CTP synthase: pyrG.
Step 4: CTP <=> CDP. ATP + CDP <=> ADP + CTP (R00570, EC 2.7.4.6). Catalysed by nucleoside-diphosphate kinase: ndk.

## Reaction sequence 3
Step 1: ADP => dADP. dADP + Thioredoxin disulfide + H2O <=> Thioredoxin + ADP (R02017, EC 1.17.4.1). Catalysed by ribonucleoside-diphosphate reductase alpha chain: nrdE, nrdZ; ribonucleoside-diphosphate reductase beta chain: nrdF, nrdB.
Step 2: dADP => dATP. ATP + dADP <=> ADP + dATP (R01137, EC 2.7.4.6). Catalysed by nucleoside-diphosphate kinase: ndk.
Step 3: New starting compound: GDP => dGDP. dGDP + Thioredoxin disulfide + H2O <=> GDP + Thioredoxin (R02019, EC 1.17.4.1). Catalysed by ribonucleoside-diphosphate reductase alpha chain: nrdE, nrdZ; ribonucleoside-diphosphate reductase beta chain: nrdF, nrdB.
Step 4: dGDP => dGTP. ATP + dGDP <=> ADP + dGTP (R01857, EC 2.7.4.6). Catalysed by nucleoside-diphosphate kinase: ndk.
Step 5: New starting compound: CDP => dCDP. dCDP + Thioredoxin disulfide + H2O <=> Thioredoxin + CDP (R02024, EC 1.17.4.1). Catalysed by ribonucleoside-diphosphate reductase alpha chain: nrdE, nrdZ; ribonucleoside-diphosphate reductase beta chain: nrdF, nrdB.
Step 6: dCDP <=> dCTP. ATP + dCDP <=> ADP + dCTP (R02326, EC 2.7.4.6). Catalysed by nucleoside-diphosphate kinase: ndk.
Step 7: New starting compound: UDP => dUDP. Reaction R02018 (nrdE, nrdZ, nrdF, nrdB), as in step 1 of reaction sequence 1.
Step 8: dUDP <=> dUTP. Reaction R02331 (ndk), as in step 2 of reaction sequence 1.

## Reaction sequence 4
Step 1: L-Glutamine => Carbamoyl phosphate. 2 ATP + L-Glutamine + HCO3- + H2O <=> 2 ADP + Orthophosphate + L-Glutamate + Carbamoyl phosphate (R00575, EC 6.3.5.5). Catalysed by carbamoyl-phosphate synthase large subunit: carB (ERDMAN_1542); carbamoyl-phosphate synthase small subunit: carA (ERDMAN_1541).
Step 2: Carbamoyl phosphate => N-Carbamoyl-L-aspartate. Carbamoyl phosphate + L-Aspartate <=> Orthophosphate + N-Carbamoyl-L-aspartate (R01397, EC 2.1.3.2). Catalysed by aspartate carbamoyltransferase catalytic subunit: pyrB (ERDMAN_1538).
Step 3: N-Carbamoyl-L-aspartate <=> (S)-Dihydroorotate. (S)-Dihydroorotate + H2O <=> N-Carbamoyl-L-aspartate (R01993, EC 3.5.2.3). Catalysed by dihydroorotase: pyrC (ERDMAN_1539).
Step 4: (S)-Dihydroorotate <=> Orotate. (S)-Dihydroorotate + Quinone <=> Orotate + Hydroquinone (R01868, EC 1.3.5.2). Catalysed by dihydroorotate dehydrogenase: pyrD (ERDMAN_2357).
Step 5: Orotate + 5-Phospho-alpha-D-ribose 1-diphosphate <=> Orotidine 5'-phosphate. Orotidine 5'-phosphate + Diphosphate <=> Orotate + 5-Phospho-alpha-D-ribose 1-diphosphate (R01870, EC 2.4.2.10). Catalysed by orotate phosphoribosyltransferase: pyrE (ERDMAN_0422).
Step 6: Orotidine 5'-phosphate => UMP. Orotidine 5'-phosphate <=> UMP + CO2 (R00965, EC 4.1.1.23). Catalysed by orotidine-5'-phosphate decarboxylase: pyrF (ERDMAN_1543).

## Further reactions
  Uracil => UMP. UMP + Diphosphate <=> Uracil + 5-Phospho-alpha-D-ribose 1-diphosphate (R00966, EC 2.4.2.9). Catalysed by uracil phosphoribosyltransferase: upp (ERDMAN_3625); pyrimidine operon attenuation protein / uracil phosphoribosyltransferase: pyrR (ERDMAN_1537).
  dUMP => dUDP. ATP + dUMP <=> ADP + dUDP (R02098, EC 2.7.4.9). Catalysed by dTMP kinase: tmk.
  Deoxyuridine <=> Uracil. Deoxyuridine + Orthophosphate <=> Uracil + 2-Deoxy-D-ribose 1-phosphate (R02484, EC 2.4.2.4). Catalysed by thymidine phosphorylase: deoA (ERDMAN_3632).
  Thymidine <=> Thymine + 2-Deoxy-D-ribose 1-phosphate. Thymidine + Orthophosphate <=> Thymine + 2-Deoxy-D-ribose 1-phosphate (R01570, EC 2.4.2.4). Catalysed by thymidine phosphorylase: deoA.
  dTTP => dTMP. dTTP + H2O <=> dTMP + Diphosphate (R11323, EC 3.6.1.9, 3.6.1.-). Catalysed by nucleoside triphosphate diphosphatase: ERDMAN_1137; nucleoside triphosphate pyrophosphatase: maf (ERDMAN_3598).
  UTP => UMP. UTP + H2O <=> UMP + Diphosphate (R00662, EC 3.6.1.9, 3.6.1.-). Catalysed by nucleoside triphosphate diphosphatase: ERDMAN_1137; nucleoside triphosphate pyrophosphatase: maf.
  CTP => CMP. CTP + H2O <=> CMP + Diphosphate (R00515, EC 3.6.1.9, 3.6.1.-). Catalysed by nucleoside triphosphate diphosphatase: ERDMAN_1137; nucleoside triphosphate pyrophosphatase: maf.
  CMP <=> CDP. ATP + CMP <=> ADP + CDP (R00512, EC 2.7.4.25). Catalysed by CMP/dCMP kinase: cmk (ERDMAN_1881).
  dCMP <=> dCDP. ATP + dCMP <=> ADP + dCDP (R01665, EC 2.7.4.25). Catalysed by CMP/dCMP kinase: cmk.
  2'-Deoxy-5-hydroxymethylcytidine-5'-diphosphate => 2'-Deoxy-5-hydroxymethylcytidine-5'-triphosphate. 2'-Deoxy-5-hydroxymethylcytidine-5'-diphosphate + ATP <=> 2'-Deoxy-5-hydroxymethylcytidine-5'-triphosphate + ADP (R00139, EC 2.7.4.6). Catalysed by nucleoside-diphosphate kinase: ndk.
  Deoxycytidine => Deoxyuridine. Deoxycytidine + H2O <=> Deoxyuridine + Ammonia (R02485, EC 3.5.4.5). Catalysed by cytidine deaminase: cdd (ERDMAN_3633).
  dCTP => dUTP. dCTP + H2O <=> dUTP + Ammonia (R02325, EC 3.5.4.13). Catalysed by dCTP deaminase: dcd (ERDMAN_0356).
  Cytidine => Uridine. Cytidine + H2O <=> Uridine + Ammonia (R01878, EC 3.5.4.5). Catalysed by cytidine deaminase: cdd.

This pathway is Pyrimidine metabolism - Mycobacterium tuberculosis Erdman = ATCC 35801.
KEGG pathway mtn00240
Class: Metabolism > Nucleotide metabolism

## Modules complete in this genome
  Pyrimidine ribonucleotide biosynthesis, UMP => UDP/UTP,CDP/CTP (M00052)
  Deoxyribonucleotide biosynthesis, ADP/GDP/CDP/UDP => dATP/dGTP/dCTP/dUTP (M00053)
  Pyrimidine deoxyribonucleotide biosynthesis, UDP => dTTP (M00938)
